One subsystem of 139 (SBRG/bigg_models), a genome-scale metabolic model of an organism or community that the file does not name: 52 reactions and 14 genes.

- Butanoyl-CoA + FAD <=> FADH2 + Crotonoyl-CoA in the cytosol. Acyl-CoA dehydrogenase (butanoyl-CoA) (EC 1.3.3.6, 1.3.8.1, 1.3.8.7), encoded by ECO111_0243.
- (S)-3-Hydroxybutanoyl-CoA <=> Crotonoyl-CoA + H2O in the cytosol. 3-hydroxyacyl-CoA dehydratase (3-hydroxybutanoyl-CoA) (EC 4.2.1.150, 4.2.1.17, 4.2.1.55), encoded by ECO111_4672 or ECO111_3088.
- FAD + Hexanoyl-CoA (n-C6:0CoA) <=> FADH2 + trans-Hex-2-enoyl-CoA in the cytosol. Acyl-CoA dehydrogenase (hexanoyl-CoA) (EC 1.3.99.3), encoded by ECO111_0243.
- (S)-3-Hydroxyhexanoyl-CoA <=> H2O + trans-Hex-2-enoyl-CoA in the cytosol. 3-hydroxyacyl-CoA dehydratase (3-hydroxyhexanoyl-CoA) (EC 4.2.1.17, 4.2.1.74), encoded by ECO111_4672 or ECO111_3088.
- FAD + Octanoyl-CoA (n-C8:0CoA) <=> trans-Oct-2-enoyl-CoA + FADH2 in the cytosol. Acyl-CoA dehydrogenase (octanoyl-CoA) (EC 1.3.3.6, 1.3.8.7, 1.3.8.8), encoded by ECO111_0243.
- (S)-3-Hydroxyoctanoyl-CoA <=> trans-Oct-2-enoyl-CoA + H2O in the cytosol. 3-hydroxyacyl-CoA dehydratase (3-hydroxyoctanoyl-CoA) (EC 4.2.1.17, 4.2.1.74), encoded by ECO111_4672 or ECO111_3088.
- Decanoyl-CoA (n-C10:0CoA) + FAD <=> trans-Dec-2-enoyl-CoA + FADH2 in the cytosol. Acyl-CoA dehydrogenase (decanoyl-CoA) (EC 1.3.99.3), encoded by ECO111_0243.
- (S)-3-Hydroxydecanoyl-CoA <=> trans-Dec-2-enoyl-CoA + H2O in the cytosol. 3-hydroxyacyl-CoA dehydratase (3-hydroxydecanoyl-CoA) (EC 4.2.1.17, 4.2.1.74), encoded by ECO111_4672 or ECO111_3088.
- FAD + Dodecanoyl-CoA (n-C12:0CoA) <=> trans-Dodec-2-enoyl-CoA + FADH2 in the cytosol. Acyl-CoA dehydrogenase (dodecanoyl-CoA) (EC 1.3.3.6, 1.3.8.7, 1.3.8.8), encoded by ECO111_0243.
- (S)-3-Hydroxydodecanoyl-CoA <=> H2O + trans-Dodec-2-enoyl-CoA in the cytosol. 3-hydroxyacyl-CoA dehydratase (3-hydroxydodecanoyl-CoA) (EC 4.2.1.17, 4.2.1.74), encoded by ECO111_4672 or ECO111_3088.
- Tetradecanoyl-CoA (n-C14:0CoA) + FAD <=> trans-Tetradec-2-enoyl-CoA + FADH2 in the cytosol. Acyl-CoA dehydrogenase (tetradecanoyl-CoA) (EC 1.3.3.6, 1.3.8.7, 1.3.8.8), encoded by ECO111_0243.
- Tetradecenoyl-CoA (n-C14:1CoA) <=> trans-Tetradec-2-enoyl-CoA in the cytosol. 3-cis-2-trans-enoyl-CoA isomerase (EC 5.3.3.8), encoded by ECO111_4672.
- (S)-3-Hydroxytetradecanoyl-CoA <=> H2O + trans-Tetradec-2-enoyl-CoA in the cytosol. 3-hydroxyacyl-CoA dehydratase (3-hydroxytetradecanoyl-CoA) (EC 4.2.1.17, 4.2.1.74), encoded by ECO111_4672 or ECO111_3088.
- FAD + Stearoyl-CoA (n-C18:0CoA) <=> FADH2 + trans-Octadec-2-enoyl-CoA in the cytosol. Acyl-CoA dehydrogenase (octadecanoyl-CoA), encoded by ECO111_0243.
- Octadecenoyl-CoA (n-C18:1CoA) <=> trans-Octadec-2-enoyl-CoA in the cytosol. 3-cis-2-trans-enoyl-CoA isomerase (EC 5.3.3.8), encoded by ECO111_4672.
- (S)-3-Hydroxyoctadecanoyl-CoA <=> H2O + trans-Octadec-2-enoyl-CoA in the cytosol. 3-hydroxyacyl-CoA dehydratase (3-hydroxyoctadecanoyl-CoA) (EC 4.2.1.134, 4.2.1.17), encoded by ECO111_4672 or ECO111_3088.
- Hexadecenoyl-CoA (n-C16:1CoA) <=> trans-Hexadec-2-enoyl-CoA in the cytosol. 3-cis-2-trans-enoyl-CoA isomerase (EC 5.3.3.8), encoded by ECO111_4672.
- FAD + Palmitoyl-CoA (n-C16:0CoA) <=> FADH2 + trans-Hexadec-2-enoyl-CoA in the cytosol. Acyl-CoA dehydrogenase (hexadecanoyl-CoA) (EC 1.3.3.6, 1.3.8.7, 1.3.8.8), encoded by ECO111_0243.
- (S)-3-Hydroxyhexadecanoyl-CoA <=> H2O + trans-Hexadec-2-enoyl-CoA in the cytosol. 3-hydroxyacyl-CoA dehydratase (3-hydroxyhexadecanoyl-CoA) (EC 4.2.1.17, 4.2.1.74), encoded by ECO111_4672 or ECO111_3088.
- Octadecenoyl-CoA (n-C18:1CoA) => trans-Octadec-2-enoyl-CoA in the cytosol. ODECOAI, encoded by ECO111_4672.
- Hexadecenoyl-CoA (n-C16:1CoA) => trans-Hexadec-2-enoyl-CoA in the cytosol. HDCOAI, encoded by ECO111_4672.
- Tetradecenoyl-CoA (n-C14:1CoA) => trans-Tetradec-2-enoyl-CoA in the cytosol. TDECOAI, encoded by ECO111_4672.
- 2 Acetyl-CoA <=> CoA + Acetoacetyl-CoA in the cytosol. Acetyl-CoA C-acetyltransferase (EC 2.3.1.9), encoded by ECO111_3089 or ECO111_4671.
- NADH + H+ + Acetoacetyl-CoA <=> NAD+ + (S)-3-Hydroxybutanoyl-CoA in the cytosol. 3-hydroxyacyl-CoA dehydrogenase (acetoacetyl-CoA) (EC 1.1.1.35), encoded by ECO111_4672 or ECO111_3088.
- (S)-3-Hydroxybutanoyl-CoA + NAD+ => H+ + NADH + Acetoacetyl-CoA in the cytosol. 3-hydroxyacyl-CoA dehydrogenase (acetoacetyl-CoA) (EC 1.1.1.35), encoded by ECO111_4672 or ECO111_3088.
- Acetyl-CoA + Butanoyl-CoA <=> CoA + 3-Oxohexanoyl-CoA in the cytosol. Acetyl-CoA C-acyltransferase (butanoyl-CoA) (r) (EC 2.3.1.16, 2.3.1.9), encoded by ECO111_3089 or ECO111_4671.
- 3-Oxohexanoyl-CoA + NADH + H+ <=> NAD+ + (S)-3-Hydroxyhexanoyl-CoA in the cytosol. 3-hydroxyacyl-CoA dehydrogenase (3-oxohexanoyl-CoA) (EC 1.1.1.211, 1.1.1.35), encoded by ECO111_4672 or ECO111_3088.
- NAD+ + (S)-3-Hydroxyhexanoyl-CoA => H+ + NADH + 3-Oxohexanoyl-CoA in the cytosol. 3-hydroxyacyl-CoA dehydrogenase (3-oxohexanoyl-CoA) (EC 1.1.1.211, 1.1.1.35), encoded by ECO111_4672 or ECO111_3088.
- Hexanoyl-CoA (n-C6:0CoA) + Acetyl-CoA <=> 3-Oxooctanoyl-CoA + CoA in the cytosol. Acetyl-CoA C-acyltransferase (hexanoyl-CoA) (r) (EC 2.3.1.9), encoded by ECO111_3089 or ECO111_4671.
- H+ + NADH + 3-Oxooctanoyl-CoA <=> (S)-3-Hydroxyoctanoyl-CoA + NAD+ in the cytosol. 3-hydroxyacyl-CoA dehydrogenase (3-oxooctanoyl-CoA) (EC 1.1.1.211, 1.1.1.35), encoded by ECO111_4672 or ECO111_3088.
- (S)-3-Hydroxyoctanoyl-CoA + NAD+ => 3-Oxooctanoyl-CoA + NADH + H+ in the cytosol. 3-hydroxyacyl-CoA dehydrogenase (3-oxooctanoyl-CoA) (EC 1.1.1.211, 1.1.1.35), encoded by ECO111_3088 or ECO111_4672.
- Acetyl-CoA + Octanoyl-CoA (n-C8:0CoA) <=> 3-Oxodecanoyl-CoA + CoA in the cytosol. Acetyl-CoA C-acyltransferase (octanoyl-CoA) (r) (EC 2.3.1.16, 2.3.1.9), encoded by ECO111_3089 or ECO111_4671.
- 3-Oxodecanoyl-CoA + NADH + H+ <=> (S)-3-Hydroxydecanoyl-CoA + NAD+ in the cytosol. 3-hydroxyacyl-CoA dehydrogenase (3-oxodecanoyl-CoA) (EC 1.1.1.211, 1.1.1.35), encoded by ECO111_4672 or ECO111_3088.
- NAD+ + (S)-3-Hydroxydecanoyl-CoA => H+ + 3-Oxodecanoyl-CoA + NADH in the cytosol. 3-hydroxyacyl-CoA dehydrogenase (3-oxodecanoyl-CoA) (EC 1.1.1.211, 1.1.1.35), encoded by ECO111_4672 or ECO111_3088.
- Decanoyl-CoA (n-C10:0CoA) + Acetyl-CoA <=> CoA + 3-Oxododecanoyl-CoA in the cytosol. Acetyl-CoA C-acyltransferase (decanoyl-CoA) (r) (EC 2.3.1.9), encoded by ECO111_3089 or ECO111_4671.
- 3-Oxododecanoyl-CoA + H+ + NADH <=> NAD+ + (S)-3-Hydroxydodecanoyl-CoA in the cytosol. 3-hydroxyacyl-CoA dehydrogenase (3-oxododecanoyl-CoA) (EC 1.1.1.211, 1.1.1.35), encoded by ECO111_4672 or ECO111_3088.
- NAD+ + (S)-3-Hydroxydodecanoyl-CoA => H+ + 3-Oxododecanoyl-CoA + NADH in the cytosol. 3-hydroxyacyl-CoA dehydrogenase (3-oxododecanoyl-CoA) (EC 1.1.1.211, 1.1.1.35), encoded by ECO111_4672 or ECO111_3088.
- Acetyl-CoA + Dodecanoyl-CoA (n-C12:0CoA) <=> CoA + 3-Oxotetradecanoyl-CoA in the cytosol. Acetyl-CoA C-acyltransferase (dodecanoyl-CoA) (r) (EC 2.3.1.16, 2.3.1.9), encoded by ECO111_3089 or ECO111_4671.
- H+ + NADH + 3-Oxotetradecanoyl-CoA <=> NAD+ + (S)-3-Hydroxytetradecanoyl-CoA in the cytosol. 3-hydroxyacyl-CoA dehydrogenase (3-oxotetradecanoyl-CoA) (EC 1.1.1.211, 1.1.1.35), encoded by ECO111_4672 or ECO111_3088.
- NAD+ + (S)-3-Hydroxytetradecanoyl-CoA => H+ + NADH + 3-Oxotetradecanoyl-CoA in the cytosol. 3-hydroxyacyl-CoA dehydrogenase (3-oxotetradecanoyl-CoA) (EC 1.1.1.211, 1.1.1.35), encoded by ECO111_4672 or ECO111_3088.
- Acetyl-CoA + Tetradecanoyl-CoA (n-C14:0CoA) <=> 3-Oxohexadecanoyl-CoA + CoA in the cytosol. Acetyl-CoA C-acyltransferase (tetradecanoyl-CoA) (r) (EC 2.3.1.155, 2.3.1.16, 2.3.1.9), encoded by ECO111_3089 or ECO111_4671.
- 3-Oxohexadecanoyl-CoA + NADH + H+ <=> (S)-3-Hydroxyhexadecanoyl-CoA + NAD+ in the cytosol. 3-hydroxyacyl-CoA dehydrogenase (3-oxohexadecanoyl-CoA) (EC 1.1.1.211, 1.1.1.35), encoded by ECO111_4672 or ECO111_3088.
- (S)-3-Hydroxyhexadecanoyl-CoA + NAD+ => H+ + 3-Oxohexadecanoyl-CoA + NADH in the cytosol. 3-hydroxyacyl-CoA dehydrogenase (3-oxohexadecanoyl-CoA) (EC 1.1.1.211, 1.1.1.35), encoded by ECO111_4672 or ECO111_3088.
- CoA + 3-Oxooctadecanoyl-CoA <=> Palmitoyl-CoA (n-C16:0CoA) + Acetyl-CoA in the cytosol. Acetyl-CoA acyltransferase (hexadecanoyl-CoA), (r), encoded by ECO111_3089 or ECO111_4671.
- ATP + Acetyl-CoA + Bicarbonate => ADP + H+ + Malonyl-CoA + Phosphate in the cytosol. Acetyl-CoA carboxylase (EC 6.4.1.2), encoded by ECO111_0186 and ECO111_3064 and ECO111_4074 and ECO111_4075.
- acyl carrier protein + Malonyl-CoA <=> CoA + Malonyl-[acyl-carrier protein] in the cytosol. Malonyl-CoA-ACP transacylase (EC 2.3.1.-, 2.3.1.0, 2.3.1.39), encoded by ECO111_1371 and ECO111_1369.
- H+ + Acetyl-ACP + Malonyl-[acyl-carrier protein] => Acetoacetyl-ACP + CO2 + acyl carrier protein in the cytosol. Beta-ketoacyl-ACP synthase (EC 2.3.1.-, 2.3.1.179, 2.3.1.180), encoded by ECO111_3071 or ECO111_1372.
- acyl carrier protein + Acetyl-CoA <=> CoA + Acetyl-ACP in the cytosol. Acetyl-CoA ACP transacylase (EC 2.3.1.-, 2.3.1.179, 2.3.1.180), encoded by ECO111_1371 and ECO111_1368.
- H+ + Malonyl-[acyl-carrier protein] + Acetyl-CoA => Acetoacetyl-ACP + CO2 + CoA in the cytosol. Beta-ketoacyl-ACP synthase (2) (EC 2.3.1.180), encoded by ECO111_1368.
- H+ + Malonyl-[acyl-carrier protein] => Acetyl-ACP + CO2 in the cytosol. Malonyl-ACP decarboxylase (EC 2.3.1, 4.1.1.87), encoded by ECO111_3071.
- H+ + NADH + 3-Oxooctadecanoyl-CoA <=> (S)-3-Hydroxyoctadecanoyl-CoA + NAD+ in the cytosol. 3-hydroxyacyl-CoA dehydrogenase (3-oxooctadecanoyl-CoA), peroxisomal (EC 1.1.1.35), encoded by ECO111_4672 or ECO111_3088.
- (S)-3-Hydroxyoctadecanoyl-CoA + NAD+ => H+ + NADH + 3-Oxooctadecanoyl-CoA in the cytosol. 3-hydroxyacyl-CoA dehydrogenase (3-oxooctadecanoyl-CoA) (EC 1.1.1.35), encoded by ECO111_4672 or ECO111_3088.

Subsystem: Membrane Lipid Metabolism